Methionine Metabolism in an organism or community that the file does not name
Subsystem of CP070982 (sDiegoMart/coralme), a genome-scale metabolic model of an organism or community that the file does not name. It holds 11 reactions and 13 genes.
The model file names no subsystems; reactions are grouped by the subsystem or pathway that their identifiers have in BiGG, VMH, KEGG or MetaCyc, so a group may be only a fragment of its pathway.

reaction | equation | compartment | EC | gene rule | PMID
AHCi: Adenosylhomocysteinase | H2O + S-Adenosyl-L-homocysteine <=> Adenosine + L-Homocysteine | cytosol | 3.3.1.1 | G_PA14_05620 [JYG34_23745] | -
METS: Methionine synthase | 5-Methyltetrahydrofolate + L-Homocysteine => H+ + L-Methionine + 5,6,7,8-Tetrahydrofolate | cytosol | 2.1.1.13, 2.1.1.14 | G_PA14_40670 [JYG34_16180] or G_PA14_39590 [JYG34_21950] | -
METAT: Methionine adenosyltransferase | ATP + H2O + L-Methionine => Phosphate + Diphosphate + S-Adenosyl-L-methionine | cytosol | 2.5.1.6 | G_PA14_07090 [JYG34_23685] | -
METOX1s: Methionine oxidation (spontaneous) | Hydrogen peroxide + L-Methionine => H2O + L-Methionine Sulfoxide | cytosol | - | G_PA_s0001 [PA_s0001] | -
METSOXR1: L-methionine-S-oxide reductase | Reduced thioredoxin + L-Methionine Sulfoxide => H2O + L-Methionine + Oxidized thioredoxin | cytosol | 1.8.4.13, 1.8.4.14, 1.8.4.11 | ((G_PA14_66330 [JYG34_24280] or G_PA14_27570 [JYG34_07560]) and G_PA14_69200 [JYG34_25165]) or ((G_PA14_66330 [JYG34_24280] or G_PA14_27570 [JYG34_07560]) and G_PA14_11340 [JYG34_02680]) | -
METOX2s: Methionine oxidation 2 (spontaneous) | Hydrogen peroxide + L-Methionine => H2O + L-methionine-R-sulfoxide | cytosol | - | G_PA_s0001 [PA_s0001] | -
METSOXR2: L-methionine-R-sulfoxide reductase | Reduced thioredoxin + L-methionine-R-sulfoxide => H2O + L-Methionine + Oxidized thioredoxin | cytosol | 1.8.4.14, 1.8.4.11 | ((G_PA14_66330 [JYG34_24280] or G_PA14_27570 [JYG34_07560]) and G_PA14_69200 [JYG34_25165]) or ((G_PA14_66330 [JYG34_24280] or G_PA14_27570 [JYG34_07560]) and G_PA14_11340 [JYG34_02680]) | -
HSERTA: Homoserine O trans acetylase | Acetyl-CoA + L-Homoserine <=> CoA + O Acetyl L homoserine | cytosol | 2.3.1.31 | G_PA14_05080 [JYG34_01440] and G_PA14_05070 [JYG34_01435] | -
AHSERL2: O acetylhomoserine  thiol  lyase | O Acetyl L homoserine + Hydrogen sulfide => H+ + Acetate + L-Homocysteine | cytosol | 2.5.1.49, 2.5.1.- | G_PA14_66440 [JYG34_10310] or G_PA14_23930 [JYG34_08140] | -
SHSL1: O-succinylhomoserine lyase (L-cysteine) | L-Cysteine + O-Succinyl-L-homoserine => H+ + Succinate + L-Cystathionine | cytosol | 2.5.1.48, 2.5.1.- | G_PA14_23930 [JYG34_08140] | -
SHSL4r: O succinylhomoserine lyase  elimination   reversible | H2O + O-Succinyl-L-homoserine => Ammonium + H+ + 2-Oxobutanoate + Succinate | cytosol | 2.5.1.48, 4.2.99.9, 4.3.1.-, 2.5.1.- | G_PA14_23930 [JYG34_08140] | -